Reactions with no subsystem in an organism or community that the file does not name (part 43 of 174)
Subsystem of irreversible_cochliobolus_maize_leaf_community (niazchebuet/mazie_CH), a genome-scale metabolic model of an organism or community that the file does not name. It holds 3767 reactions and 3447 genes.

1097. (rev) (MR00108[c]_REV)
   NADH + Aldehydes-Or-Ketones + H+ -> NAD + Alcohol  (cytosol)
   Genes: GRMZM2G070279 or GRMZM2G002304 or GRMZM2G070279 or GRMZM2G344911 or GRMZM2G070279 or GRMZM2G445384 or GRMZM2G070279 or GRMZM2G018251 or GRMZM2G070279 or GRMZM2G316789 or GRMZM2G070279 or GRMZM2G374313 or GRMZM2G070279 or GRMZM2G097981 or GRMZM2G070279 or GRMZM2G000586 or GRMZM2G070279 or GRMZM2G403313 or GRMZM2G070279 or GRMZM2G152258 or GRMZM2G070279 or GRMZM2G358051 or GRMZM2G070279 or GRMZM2G135277 or GRMZM2G070279 or GRMZM2G118183 or GRMZM2G070279 or GRMZM2G416110 or GRMZM2G070279 or GRMZM2G099696 or GRMZM2G070279 or GRMZM2G025243 or GRMZM2G070279 or GRMZM2G059361 or GRMZM2G070279 or GRMZM5G853065 or GRMZM2G070279 or GRMZM2G141256 or GRMZM2G070279 or GRMZM2G128577 or GRMZM2G070279 or GRMZM2G308351 or GRMZM2G070279 or GRMZM2G109743 or GRMZM2G070279 or GRMZM2G053958 or GRMZM2G070279 or GRMZM2G147191 or GRMZM2G070279 or GRMZM2G076981 or GRMZM2G070279 or GRMZM2G006119 or GRMZM2G070279 or GRMZM2G025885 or GRMZM2G070279 or GRMZM2G018037 or GRMZM2G070279 or GRMZM2G041694 or GRMZM2G070279 or sca1 or GRMZM2G070279 or gpm720 or GRMZM2G070279 or GRMZM2G043602 or GRMZM2G070279 or GRMZM2G128146 or GRMZM2G070279 or gl8 or GRMZM2G070279 or fdh1 or GRMZM2G070279 or adh2 or GRMZM2G070279 or GRMZM2G047800 or GRMZM2G070279 or GRMZM2G087323 or GRMZM2G070279 or GRMZM2G149272 or GRMZM2G070279 or GRMZM2G005107 or GRMZM2G070279 or GRMZM2G065171 or GRMZM2G070279 or GRMZM2G108338 or GRMZM2G070279 or GRMZM2G351023 or GRMZM2G070279 or GRMZM2G069523 or GRMZM2G070279 or GRMZM2G003692 or GRMZM2G070279 or GRMZM2G308463 or GRMZM2G070279 or GRMZM2G066840 or GRMZM2G070279 or GRMZM2G154007 or GRMZM2G070279 or GRMZM2G397055 or GRMZM2G070279 or GRMZM2G141799 or GRMZM2G070279 or ts2 or GRMZM2G070279 or GRMZM2G464885 or GRMZM2G070279 or GRMZM2G152981 or GRMZM2G070279 or GRMZM2G152975 or GRMZM2G070279 or GRMZM2G115442 or GRMZM2G070279 or adh1 or GRMZM2G070279 or GRMZM2G156739 or GRMZM2G002304 or GRMZM2G344911 or GRMZM2G002304 or GRMZM2G445384 or GRMZM2G002304 or GRMZM2G018251 or GRMZM2G002304 or GRMZM2G316789 or GRMZM2G002304 or GRMZM2G374313 or GRMZM2G002304 or GRMZM2G097981 or GRMZM2G002304 or GRMZM2G000586 or GRMZM2G002304 or GRMZM2G403313 or GRMZM2G002304 or GRMZM2G152258 or GRMZM2G002304 or GRMZM2G358051 or GRMZM2G002304 or GRMZM2G135277 or GRMZM2G002304 or GRMZM2G118183 or GRMZM2G002304 or GRMZM2G416110 or GRMZM2G002304 or GRMZM2G099696 or GRMZM2G002304 or GRMZM2G025243 or GRMZM2G002304 or GRMZM2G059361 or GRMZM2G002304 or GRMZM5G853065 or GRMZM2G002304 or GRMZM2G141256 or GRMZM2G002304 or GRMZM2G128577 or GRMZM2G002304 or GRMZM2G308351 or GRMZM2G002304 or GRMZM2G109743 or GRMZM2G002304 or GRMZM2G053958 or GRMZM2G002304 or GRMZM2G147191 or GRMZM2G002304 or GRMZM2G076981 or GRMZM2G002304 or GRMZM2G006119 or GRMZM2G002304 or GRMZM2G025885 or GRMZM2G002304 or GRMZM2G018037 or GRMZM2G002304 or GRMZM2G041694 or GRMZM2G002304 or sca1 or GRMZM2G002304 or gpm720 or GRMZM2G002304 or GRMZM2G043602 or GRMZM2G002304 or GRMZM2G128146 or GRMZM2G002304 or gl8 or GRMZM2G002304 or fdh1 or GRMZM2G002304 or adh2 or GRMZM2G002304 or GRMZM2G047800 or GRMZM2G002304 or GRMZM2G087323 or GRMZM2G002304 or GRMZM2G149272 or GRMZM2G002304 or GRMZM2G005107 or GRMZM2G002304 or GRMZM2G065171 or GRMZM2G002304 or GRMZM2G108338 or GRMZM2G002304 or GRMZM2G351023 or GRMZM2G002304 or GRMZM2G069523 or GRMZM2G002304 or GRMZM2G003692 or GRMZM2G002304 or GRMZM2G308463 or GRMZM2G002304 or GRMZM2G066840 or GRMZM2G002304 or GRMZM2G154007 or GRMZM2G002304 or GRMZM2G397055 or GRMZM2G002304 or GRMZM2G141799 or GRMZM2G002304 or ts2 or GRMZM2G002304 or GRMZM2G464885 or GRMZM2G002304 or GRMZM2G152981 or GRMZM2G002304 or GRMZM2G152975 or GRMZM2G002304 or GRMZM2G115442 or GRMZM2G002304 or adh1 or GRMZM2G002304 or GRMZM2G156739 or GRMZM2G344911 or GRMZM2G445384 or GRMZM2G344911 or GRMZM2G018251 or GRMZM2G344911 or GRMZM2G316789 or GRMZM2G344911 or GRMZM2G374313 or GRMZM2G344911 or GRMZM2G097981 or GRMZM2G344911 or GRMZM2G000586 or GRMZM2G344911 or GRMZM2G403313 or GRMZM2G344911 or GRMZM2G152258 or GRMZM2G344911 or GRMZM2G358051 or GRMZM2G344911 or GRMZM2G135277 or GRMZM2G344911 or GRMZM2G118183 or GRMZM2G344911 or GRMZM2G416110 or GRMZM2G344911 or GRMZM2G099696 or GRMZM2G344911 or GRMZM2G025243 or GRMZM2G344911 or GRMZM2G059361 or GRMZM2G344911 or GRMZM5G853065 or GRMZM2G344911 or GRMZM2G141256 or GRMZM2G344911 or GRMZM2G128577 or GRMZM2G344911 or GRMZM2G308351 or GRMZM2G344911 or GRMZM2G109743 or GRMZM2G344911 or GRMZM2G053958 or GRMZM2G344911 or GRMZM2G147191 or GRMZM2G344911 or GRMZM2G076981 or GRMZM2G344911 or GRMZM2G006119 or GRMZM2G344911 or GRMZM2G025885 or GRMZM2G344911 or GRMZM2G018037 or GRMZM2G344911 or GRMZM2G041694 or GRMZM2G344911 or sca1 or GRMZM2G344911 or gpm720 or GRMZM2G344911 or GRMZM2G043602 or GRMZM2G344911 or GRMZM2G128146 or GRMZM2G344911 or gl8 or GRMZM2G344911 or fdh1 or GRMZM2G344911 or adh2 or GRMZM2G344911 or GRMZM2G047800 or GRMZM2G344911 or GRMZM2G087323 or GRMZM2G344911 or GRMZM2G149272 or GRMZM2G344911 or GRMZM2G005107 or GRMZM2G344911 or GRMZM2G065171 or GRMZM2G344911 or GRMZM2G108338 or GRMZM2G344911 or GRMZM2G351023 or GRMZM2G344911 or GRMZM2G069523 or GRMZM2G344911 or GRMZM2G003692 or GRMZM2G344911 or GRMZM2G308463 or GRMZM2G344911 or GRMZM2G066840 or GRMZM2G344911 or GRMZM2G154007 or GRMZM2G344911 or GRMZM2G397055 or GRMZM2G344911 or GRMZM2G141799 or GRMZM2G344911 or ts2 or GRMZM2G344911 or GRMZM2G464885 or GRMZM2G344911 or GRMZM2G152981 or GRMZM2G344911 or GRMZM2G152975 or GRMZM2G344911 or GRMZM2G115442 or GRMZM2G344911 or adh1 or GRMZM2G344911 or GRMZM2G156739 or GRMZM2G445384 or GRMZM2G018251 or GRMZM2G445384 or GRMZM2G316789 or GRMZM2G445384 or GRMZM2G374313 or GRMZM2G445384 or GRMZM2G097981 or GRMZM2G445384 or GRMZM2G000586 or GRMZM2G445384 or GRMZM2G403313 or GRMZM2G445384 or GRMZM2G152258 or GRMZM2G445384 or GRMZM2G358051 or GRMZM2G445384 or GRMZM2G135277 or GRMZM2G445384 or GRMZM2G118183 or GRMZM2G445384 or GRMZM2G416110 or GRMZM2G445384 or GRMZM2G099696 or GRMZM2G445384 or GRMZM2G025243 or GRMZM2G445384 or GRMZM2G059361 or GRMZM2G445384 or GRMZM5G853065 or GRMZM2G445384 or GRMZM2G141256 or GRMZM2G445384 or GRMZM2G128577 or GRMZM2G445384 or GRMZM2G308351 or GRMZM2G445384 or GRMZM2G109743 or GRMZM2G445384 or GRMZM2G053958 or GRMZM2G445384 or GRMZM2G147191 or GRMZM2G445384 or GRMZM2G076981 or GRMZM2G445384 or GRMZM2G006119 or GRMZM2G445384 or GRMZM2G025885 or GRMZM2G445384 or GRMZM2G018037 or GRMZM2G445384 or GRMZM2G041694 or GRMZM2G445384 or sca1 or GRMZM2G445384 or gpm720 or GRMZM2G445384 or GRMZM2G043602 or GRMZM2G445384 or GRMZM2G128146 or GRMZM2G445384 or gl8 or GRMZM2G445384 or fdh1 or GRMZM2G445384 or adh2 or GRMZM2G445384 or GRMZM2G047800 or GRMZM2G445384 or GRMZM2G087323 or GRMZM2G445384 or GRMZM2G149272 or GRMZM2G445384 or GRMZM2G005107 or GRMZM2G445384 or GRMZM2G065171 or GRMZM2G445384 or GRMZM2G108338 or GRMZM2G445384 or GRMZM2G351023 or GRMZM2G445384 or GRMZM2G069523 or GRMZM2G445384 or GRMZM2G003692 or GRMZM2G445384 or GRMZM2G308463 or GRMZM2G445384 or GRMZM2G066840 or GRMZM2G445384 or GRMZM2G154007 or GRMZM2G445384 or GRMZM2G397055 or GRMZM2G445384 or GRMZM2G141799 or GRMZM2G445384 or ts2 or GRMZM2G445384 or GRMZM2G464885 or GRMZM2G445384 or GRMZM2G152981 or GRMZM2G445384 or GRMZM2G152975 or GRMZM2G445384 or GRMZM2G115442 or GRMZM2G445384 or adh1 or GRMZM2G445384 or GRMZM2G156739 or GRMZM2G018251 or GRMZM2G316789 or GRMZM2G018251 or GRMZM2G374313 or GRMZM2G018251 or GRMZM2G097981 or GRMZM2G018251 or GRMZM2G000586 or GRMZM2G018251 or GRMZM2G403313 or GRMZM2G018251 or GRMZM2G152258 or GRMZM2G018251 or GRMZM2G358051 or GRMZM2G018251 or GRMZM2G135277 or GRMZM2G018251 or GRMZM2G118183 or GRMZM2G018251 or GRMZM2G416110 or GRMZM2G018251 or GRMZM2G099696 or GRMZM2G018251 or GRMZM2G025243 or GRMZM2G018251 or GRMZM2G059361 or GRMZM2G018251 or GRMZM5G853065 or GRMZM2G018251 or GRMZM2G141256 or GRMZM2G018251 or GRMZM2G128577 or GRMZM2G018251 or GRMZM2G308351 or GRMZM2G018251 or GRMZM2G109743 or GRMZM2G018251 or GRMZM2G053958 or GRMZM2G018251 or GRMZM2G147191 or GRMZM2G018251 or GRMZM2G076981 or GRMZM2G018251 or GRMZM2G006119 or GRMZM2G018251 or GRMZM2G025885 or GRMZM2G018251 or GRMZM2G018037 or GRMZM2G018251 or GRMZM2G041694 or GRMZM2G018251 or sca1 or GRMZM2G018251 or gpm720 or GRMZM2G018251 or GRMZM2G043602 or GRMZM2G018251 or GRMZM2G128146 or GRMZM2G018251 or gl8 or GRMZM2G018251 or fdh1 or GRMZM2G018251 or adh2 or GRMZM2G018251 or GRMZM2G047800 or GRMZM2G018251 or GRMZM2G087323 or GRMZM2G018251 or GRMZM2G149272 or GRMZM2G018251 or GRMZM2G005107 or GRMZM2G018251 or GRMZM2G065171 or GRMZM2G018251 or GRMZM2G108338 or GRMZM2G018251 or GRMZM2G351023 or GRMZM2G018251 or GRMZM2G069523 or GRMZM2G018251 or GRMZM2G003692 or GRMZM2G018251 or GRMZM2G308463 or GRMZM2G018251 or GRMZM2G066840 or GRMZM2G018251 or GRMZM2G154007 or GRMZM2G018251 or GRMZM2G397055 or GRMZM2G018251 or GRMZM2G141799 or GRMZM2G018251 or ts2 or GRMZM2G018251 or GRMZM2G464885 or GRMZM2G018251 or GRMZM2G152981 or GRMZM2G018251 or GRMZM2G152975 or GRMZM2G018251 or GRMZM2G115442 or GRMZM2G018251 or adh1 or GRMZM2G018251 or GRMZM2G156739 or GRMZM2G316789 or GRMZM2G374313 or GRMZM2G316789 or GRMZM2G097981 or GRMZM2G316789 or GRMZM2G000586 or GRMZM2G316789 or GRMZM2G403313 or GRMZM2G316789 or GRMZM2G152258 or GRMZM2G316789 or GRMZM2G358051 or GRMZM2G316789 or GRMZM2G135277 or GRMZM2G316789 or GRMZM2G118183 or GRMZM2G316789 or GRMZM2G416110 or GRMZM2G316789 or GRMZM2G099696 or GRMZM2G316789 or GRMZM2G025243 or GRMZM2G316789 or GRMZM2G059361 or GRMZM2G316789 or GRMZM5G853065 or GRMZM2G316789 or GRMZM2G141256 or GRMZM2G316789 or GRMZM2G128577 or GRMZM2G316789 or GRMZM2G308351 or GRMZM2G316789 or GRMZM2G109743 or GRMZM2G316789 or GRMZM2G053958 or GRMZM2G316789 or GRMZM2G147191 or GRMZM2G316789 or GRMZM2G076981 or GRMZM2G316789 or GRMZM2G006119 or GRMZM2G316789 or GRMZM2G025885 or GRMZM2G316789 or GRMZM2G018037 or GRMZM2G316789 or GRMZM2G041694 or GRMZM2G316789 or sca1 or GRMZM2G316789 or gpm720 or GRMZM2G316789 or GRMZM2G043602 or GRMZM2G316789 or GRMZM2G128146 or GRMZM2G316789 or gl8 or GRMZM2G316789 or fdh1 or GRMZM2G316789 or adh2 or GRMZM2G316789 or GRMZM2G047800 or GRMZM2G316789 or GRMZM2G087323 or GRMZM2G316789 or GRMZM2G149272 or GRMZM2G316789 or GRMZM2G005107 or GRMZM2G316789 or GRMZM2G065171 or GRMZM2G316789 or GRMZM2G108338 or GRMZM2G316789 or GRMZM2G351023 or GRMZM2G316789 or GRMZM2G069523 or GRMZM2G316789 or GRMZM2G003692 or GRMZM2G316789 or GRMZM2G308463 or GRMZM2G316789 or GRMZM2G066840 or GRMZM2G316789 or GRMZM2G154007 or GRMZM2G316789 or GRMZM2G397055 or GRMZM2G316789 or GRMZM2G141799 or GRMZM2G316789 or ts2 or GRMZM2G316789 or GRMZM2G464885 or GRMZM2G316789 or GRMZM2G152981 or GRMZM2G316789 or GRMZM2G152975 or GRMZM2G316789 or GRMZM2G115442 or GRMZM2G316789 or adh1 or GRMZM2G316789 or GRMZM2G156739 or GRMZM2G374313 or GRMZM2G097981 or GRMZM2G374313 or GRMZM2G000586 or GRMZM2G374313 or GRMZM2G403313 or GRMZM2G374313 or GRMZM2G152258 or GRMZM2G374313 or GRMZM2G358051 or GRMZM2G374313 or GRMZM2G135277 or GRMZM2G374313 or GRMZM2G118183 or GRMZM2G374313 or GRMZM2G416110 or GRMZM2G374313 or GRMZM2G099696 or GRMZM2G374313 or GRMZM2G025243 or GRMZM2G374313 or GRMZM2G059361 or GRMZM2G374313 or GRMZM5G853065 or GRMZM2G374313 or GRMZM2G141256 or GRMZM2G374313 or GRMZM2G128577 or GRMZM2G374313 or GRMZM2G308351 or GRMZM2G374313 or GRMZM2G109743 or GRMZM2G374313 or GRMZM2G053958 or GRMZM2G374313 or GRMZM2G147191 or GRMZM2G374313 or GRMZM2G076981 or GRMZM2G374313 or GRMZM2G006119 or GRMZM2G374313 or GRMZM2G025885 or GRMZM2G374313 or GRMZM2G018037 or GRMZM2G374313 or GRMZM2G041694 or GRMZM2G374313 or sca1 or GRMZM2G374313 or gpm720 or GRMZM2G374313 or GRMZM2G043602 or GRMZM2G374313 or GRMZM2G128146 or GRMZM2G374313 or gl8 or GRMZM2G374313 or fdh1 or GRMZM2G374313 or adh2 or GRMZM2G374313 or GRMZM2G047800 or GRMZM2G374313 or GRMZM2G087323 or GRMZM2G374313 or GRMZM2G149272 or GRMZM2G374313 or GRMZM2G005107 or GRMZM2G374313 or GRMZM2G065171 or GRMZM2G374313 or GRMZM2G108338 or GRMZM2G374313 or GRMZM2G351023 or GRMZM2G374313 or GRMZM2G069523 or GRMZM2G374313 or GRMZM2G003692 or GRMZM2G374313 or GRMZM2G308463 or GRMZM2G374313 or GRMZM2G066840 or GRMZM2G374313 or GRMZM2G154007 or GRMZM2G374313 or GRMZM2G397055 or GRMZM2G374313 or GRMZM2G141799 or GRMZM2G374313 or ts2 or GRMZM2G374313 or GRMZM2G464885 or GRMZM2G374313 or GRMZM2G152981 or GRMZM2G374313 or GRMZM2G152975 or GRMZM2G374313 or GRMZM2G115442 or GRMZM2G374313 or adh1 or GRMZM2G374313 or GRMZM2G156739 or GRMZM2G097981 or GRMZM2G000586 or GRMZM2G097981 or GRMZM2G403313 or GRMZM2G097981 or GRMZM2G152258 or GRMZM2G097981 or GRMZM2G358051 or GRMZM2G097981 or GRMZM2G135277 or GRMZM2G097981 or GRMZM2G118183 or GRMZM2G097981 or GRMZM2G416110 or GRMZM2G097981 or GRMZM2G099696 or GRMZM2G097981 or GRMZM2G025243 or GRMZM2G097981 or GRMZM2G059361 or GRMZM2G097981 or GRMZM5G853065 or GRMZM2G097981 or GRMZM2G141256 or GRMZM2G097981 or GRMZM2G128577 or GRMZM2G097981 or GRMZM2G308351 or GRMZM2G097981 or GRMZM2G109743 or GRMZM2G097981 or GRMZM2G053958 or GRMZM2G097981 or GRMZM2G147191 or GRMZM2G097981 or GRMZM2G076981 or GRMZM2G097981 or GRMZM2G006119 or GRMZM2G097981 or GRMZM2G025885 or GRMZM2G097981 or GRMZM2G018037 or GRMZM2G097981 or GRMZM2G041694 or GRMZM2G097981 or sca1 or GRMZM2G097981 or gpm720 or GRMZM2G097981 or GRMZM2G043602 or GRMZM2G097981 or GRMZM2G128146 or GRMZM2G097981 or gl8 or GRMZM2G097981 or fdh1 or GRMZM2G097981 or adh2 or GRMZM2G097981 or GRMZM2G047800 or GRMZM2G097981 or GRMZM2G087323 or GRMZM2G097981 or GRMZM2G149272 or GRMZM2G097981 or GRMZM2G005107 or GRMZM2G097981 or GRMZM2G065171 or GRMZM2G097981 or GRMZM2G108338 or GRMZM2G097981 or GRMZM2G351023 or GRMZM2G097981 or GRMZM2G069523 or GRMZM2G097981 or GRMZM2G003692 or GRMZM2G097981 or GRMZM2G308463 or GRMZM2G097981 or GRMZM2G066840 or GRMZM2G097981 or GRMZM2G154007 or GRMZM2G097981 or GRMZM2G397055 or GRMZM2G097981 or GRMZM2G141799 or GRMZM2G097981 or ts2 or GRMZM2G097981 or GRMZM2G464885 or GRMZM2G097981 or GRMZM2G152981 or GRMZM2G097981 or GRMZM2G152975 or GRMZM2G097981 or GRMZM2G115442 or GRMZM2G097981 or adh1 or GRMZM2G097981 or GRMZM2G156739 or GRMZM2G000586 or GRMZM2G403313 or GRMZM2G000586 or GRMZM2G152258 or GRMZM2G000586 or GRMZM2G358051 or GRMZM2G000586 or GRMZM2G135277 or GRMZM2G000586 or GRMZM2G118183 or GRMZM2G000586 or GRMZM2G416110 or GRMZM2G000586 or GRMZM2G099696 or GRMZM2G000586 or GRMZM2G025243 or GRMZM2G000586 or GRMZM2G059361 or GRMZM2G000586 or GRMZM5G853065 or GRMZM2G000586 or GRMZM2G141256 or GRMZM2G000586 or GRMZM2G128577 or GRMZM2G000586 or GRMZM2G308351 or GRMZM2G000586 or GRMZM2G109743 or GRMZM2G000586 or GRMZM2G053958 or GRMZM2G000586 or GRMZM2G147191 or GRMZM2G000586 or GRMZM2G076981 or GRMZM2G000586 or GRMZM2G006119 or GRMZM2G000586 or GRMZM2G025885 or GRMZM2G000586 or GRMZM2G018037 or GRMZM2G000586 or GRMZM2G041694 or GRMZM2G000586 or sca1 or GRMZM2G000586 or gpm720 or GRMZM2G000586 or GRMZM2G043602 or GRMZM2G000586 or GRMZM2G128146 or GRMZM2G000586 or gl8 or GRMZM2G000586 or fdh1 or GRMZM2G000586 or adh2 or GRMZM2G000586 or GRMZM2G047800 or GRMZM2G000586 or GRMZM2G087323 or GRMZM2G000586 or GRMZM2G149272 or GRMZM2G000586 or GRMZM2G005107 or GRMZM2G000586 or GRMZM2G065171 or GRMZM2G000586 or GRMZM2G108338 or GRMZM2G000586 or GRMZM2G351023 or GRMZM2G000586 or GRMZM2G069523 or GRMZM2G000586 or GRMZM2G003692 or GRMZM2G000586 or GRMZM2G308463 or GRMZM2G000586 or GRMZM2G066840 or GRMZM2G000586 or GRMZM2G154007 or GRMZM2G000586 or GRMZM2G397055 or GRMZM2G000586 or GRMZM2G141799 or GRMZM2G000586 or ts2 or GRMZM2G000586 or GRMZM2G464885 or GRMZM2G000586 or GRMZM2G152981 or GRMZM2G000586 or GRMZM2G152975 or GRMZM2G000586 or GRMZM2G115442 or GRMZM2G000586 or adh1 or GRMZM2G000586 or GRMZM2G156739 or GRMZM2G403313 or GRMZM2G152258 or GRMZM2G403313 or GRMZM2G358051 or GRMZM2G403313 or GRMZM2G135277 or GRMZM2G403313 or GRMZM2G118183 or GRMZM2G403313 or GRMZM2G416110 or GRMZM2G403313 or GRMZM2G099696 or GRMZM2G403313 or GRMZM2G025243 or GRMZM2G403313 or GRMZM2G059361 or GRMZM2G403313 or GRMZM5G853065 or GRMZM2G403313 or GRMZM2G141256 or GRMZM2G403313 or GRMZM2G128577 or GRMZM2G403313 or GRMZM2G308351 or GRMZM2G403313 or GRMZM2G109743 or GRMZM2G403313 or GRMZM2G053958 or GRMZM2G403313 or GRMZM2G147191 or GRMZM2G403313 or GRMZM2G076981 or GRMZM2G403313 or GRMZM2G006119 or GRMZM2G403313 or GRMZM2G025885 or GRMZM2G403313 or GRMZM2G018037 or GRMZM2G403313 or GRMZM2G041694 or GRMZM2G403313 or sca1 or GRMZM2G403313 or gpm720 or GRMZM2G403313 or GRMZM2G043602 or GRMZM2G403313 or GRMZM2G128146 or GRMZM2G403313 or gl8 or GRMZM2G403313 or fdh1 or GRMZM2G403313 or adh2 or GRMZM2G403313 or GRMZM2G047800 or GRMZM2G403313 or GRMZM2G087323 or GRMZM2G403313 or GRMZM2G149272 or GRMZM2G403313 or GRMZM2G005107 or GRMZM2G403313 or GRMZM2G065171 or GRMZM2G403313 or GRMZM2G108338 or GRMZM2G403313 or GRMZM2G351023 or GRMZM2G403313 or GRMZM2G069523 or GRMZM2G403313 or GRMZM2G003692 or GRMZM2G403313 or GRMZM2G308463 or GRMZM2G403313 or GRMZM2G066840 or GRMZM2G403313 or GRMZM2G154007 or GRMZM2G403313 or GRMZM2G397055 or GRMZM2G403313 or GRMZM2G141799 or GRMZM2G403313 or ts2 or GRMZM2G403313 or GRMZM2G464885 or GRMZM2G403313 or GRMZM2G152981 or GRMZM2G403313 or GRMZM2G152975 or GRMZM2G403313 or GRMZM2G115442 or GRMZM2G403313 or adh1 or GRMZM2G403313 or GRMZM2G156739 or GRMZM2G152258 or GRMZM2G358051 or GRMZM2G152258 or GRMZM2G135277 or GRMZM2G152258 or GRMZM2G118183 or GRMZM2G152258 or GRMZM2G416110 or GRMZM2G152258 or GRMZM2G099696 or GRMZM2G152258 or GRMZM2G025243 or GRMZM2G152258 or GRMZM2G059361 or GRMZM2G152258 or GRMZM5G853065 or GRMZM2G152258 or GRMZM2G141256 or GRMZM2G152258 or GRMZM2G128577 or GRMZM2G152258 or GRMZM2G308351 or GRMZM2G152258 or GRMZM2G109743 or GRMZM2G152258 or GRMZM2G053958 or GRMZM2G152258 or GRMZM2G147191 or GRMZM2G152258 or GRMZM2G076981 or GRMZM2G152258 or GRMZM2G006119 or GRMZM2G152258 or GRMZM2G025885 or GRMZM2G152258 or GRMZM2G018037 or GRMZM2G152258 or GRMZM2G041694 or GRMZM2G152258 or sca1 or GRMZM2G152258 or gpm720 or GRMZM2G152258 or GRMZM2G043602 or GRMZM2G152258 or GRMZM2G128146 or GRMZM2G152258 or gl8 or GRMZM2G152258 or fdh1 or GRMZM2G152258 or adh2 or GRMZM2G152258 or GRMZM2G047800 or GRMZM2G152258 or GRMZM2G087323 or GRMZM2G152258 or GRMZM2G149272 or GRMZM2G152258 or GRMZM2G005107 or GRMZM2G152258 or GRMZM2G065171 or GRMZM2G152258 or GRMZM2G108338 or GRMZM2G152258 or GRMZM2G351023 or GRMZM2G152258 or GRMZM2G069523 or GRMZM2G152258 or GRMZM2G003692 or GRMZM2G152258 or GRMZM2G308463 or GRMZM2G152258 or GRMZM2G066840 or GRMZM2G152258 or GRMZM2G154007 or GRMZM2G152258 or GRMZM2G397055 or GRMZM2G152258 or GRMZM2G141799 or GRMZM2G152258 or ts2 or GRMZM2G152258 or GRMZM2G464885 or GRMZM2G152258 or GRMZM2G152981 or GRMZM2G152258 or GRMZM2G152975 or GRMZM2G152258 or GRMZM2G115442 or GRMZM2G152258 or adh1 or GRMZM2G152258 or GRMZM2G156739 or GRMZM2G358051 or GRMZM2G135277 or GRMZM2G358051 or GRMZM2G118183 or GRMZM2G358051 or GRMZM2G416110 or GRMZM2G358051 or GRMZM2G099696 or GRMZM2G358051 or GRMZM2G025243 or GRMZM2G358051 or GRMZM2G059361 or GRMZM2G358051 or GRMZM5G853065 or GRMZM2G358051 or GRMZM2G141256 or GRMZM2G358051 or GRMZM2G128577 or GRMZM2G358051 or GRMZM2G308351 or GRMZM2G358051 or GRMZM2G109743 or GRMZM2G358051 or GRMZM2G053958 or GRMZM2G358051 or GRMZM2G147191 or GRMZM2G358051 or GRMZM2G076981 or GRMZM2G358051 or GRMZM2G006119 or GRMZM2G358051 or GRMZM2G025885 or GRMZM2G358051 or GRMZM2G018037 or GRMZM2G358051 or GRMZM2G041694 or GRMZM2G358051 or sca1 or GRMZM2G358051 or gpm720 or GRMZM2G358051 or GRMZM2G043602 or GRMZM2G358051 or GRMZM2G128146 or GRMZM2G358051 or gl8 or GRMZM2G358051 or fdh1 or GRMZM2G358051 or adh2 or GRMZM2G358051 or GRMZM2G047800 or GRMZM2G358051 or GRMZM2G087323 or GRMZM2G358051 or GRMZM2G149272 or GRMZM2G358051 or GRMZM2G005107 or GRMZM2G358051 or GRMZM2G065171 or GRMZM2G358051 or GRMZM2G108338 or GRMZM2G358051 or GRMZM2G351023 or GRMZM2G358051 or GRMZM2G069523 or GRMZM2G358051 or GRMZM2G003692 or GRMZM2G358051 or GRMZM2G308463 or GRMZM2G358051 or GRMZM2G066840 or GRMZM2G358051 or GRMZM2G154007 or GRMZM2G358051 or GRMZM2G397055 or GRMZM2G358051 or GRMZM2G141799 or GRMZM2G358051 or ts2 or GRMZM2G358051 or GRMZM2G464885 or GRMZM2G358051 or GRMZM2G152981 or GRMZM2G358051 or GRMZM2G152975 or GRMZM2G358051 or GRMZM2G115442 or GRMZM2G358051 or adh1 or GRMZM2G358051 or GRMZM2G156739 or GRMZM2G135277 or GRMZM2G118183 or GRMZM2G135277 or GRMZM2G416110 or GRMZM2G135277 or GRMZM2G099696 or GRMZM2G135277 or GRMZM2G025243 or GRMZM2G135277 or GRMZM2G059361 or GRMZM2G135277 or GRMZM5G853065 or GRMZM2G135277 or GRMZM2G141256 or GRMZM2G135277 or GRMZM2G128577 or GRMZM2G135277 or GRMZM2G308351 or GRMZM2G135277 or GRMZM2G109743 or GRMZM2G135277 or GRMZM2G053958 or GRMZM2G135277 or GRMZM2G147191 or GRMZM2G135277 or GRMZM2G076981 or GRMZM2G135277 or GRMZM2G006119 or GRMZM2G135277 or GRMZM2G025885 or GRMZM2G135277 or GRMZM2G018037 or GRMZM2G135277 or GRMZM2G041694 or GRMZM2G135277 or sca1 or GRMZM2G135277 or gpm720 or GRMZM2G135277 or GRMZM2G043602 or GRMZM2G135277 or GRMZM2G128146 or GRMZM2G135277 or gl8 or GRMZM2G135277 or fdh1 or GRMZM2G135277 or adh2 or GRMZM2G135277 or GRMZM2G047800 or GRMZM2G135277 or GRMZM2G087323 or GRMZM2G135277 or GRMZM2G149272 or GRMZM2G135277 or GRMZM2G005107 or GRMZM2G135277 or GRMZM2G065171 or GRMZM2G135277 or GRMZM2G108338 or GRMZM2G135277 or GRMZM2G351023 or GRMZM2G135277 or GRMZM2G069523 or GRMZM2G135277 or GRMZM2G003692 or GRMZM2G135277 or GRMZM2G308463 or GRMZM2G135277 or GRMZM2G066840 or GRMZM2G135277 or GRMZM2G154007 or GRMZM2G135277 or GRMZM2G397055 or GRMZM2G135277 or GRMZM2G141799 or GRMZM2G135277 or ts2 or GRMZM2G135277 or GRMZM2G464885 or GRMZM2G135277 or GRMZM2G152981 or GRMZM2G135277 or GRMZM2G152975 or GRMZM2G135277 or GRMZM2G115442 or GRMZM2G135277 or adh1 or GRMZM2G135277 or GRMZM2G156739 or GRMZM2G118183 or GRMZM2G416110 or GRMZM2G118183 or GRMZM2G099696 or GRMZM2G118183 or GRMZM2G025243 or GRMZM2G118183 or GRMZM2G059361 or GRMZM2G118183 or GRMZM5G853065 or GRMZM2G118183 or GRMZM2G141256 or GRMZM2G118183 or GRMZM2G128577 or GRMZM2G118183 or GRMZM2G308351 or GRMZM2G118183 or GRMZM2G109743 or GRMZM2G118183 or GRMZM2G053958 or GRMZM2G118183 or GRMZM2G147191 or GRMZM2G118183 or GRMZM2G076981 or GRMZM2G118183 or GRMZM2G006119 or GRMZM2G118183 or GRMZM2G025885 or GRMZM2G118183 or GRMZM2G018037 or GRMZM2G118183 or GRMZM2G041694 or GRMZM2G118183 or sca1 or GRMZM2G118183 or gpm720 or GRMZM2G118183 or GRMZM2G043602 or GRMZM2G118183 or GRMZM2G128146 or GRMZM2G118183 or gl8 or GRMZM2G118183 or fdh1 or GRMZM2G118183 or adh2 or GRMZM2G118183 or GRMZM2G047800 or GRMZM2G118183 or GRMZM2G087323 or GRMZM2G118183 or GRMZM2G149272 or GRMZM2G118183 or GRMZM2G005107 or GRMZM2G118183 or GRMZM2G065171 or GRMZM2G118183 or GRMZM2G108338 or GRMZM2G118183 or GRMZM2G351023 or GRMZM2G118183 or GRMZM2G069523 or GRMZM2G118183 or GRMZM2G003692 or GRMZM2G118183 or GRMZM2G308463 or GRMZM2G118183 or GRMZM2G066840 or GRMZM2G118183 or GRMZM2G154007 or GRMZM2G118183 or GRMZM2G397055 or GRMZM2G118183 or GRMZM2G141799 or GRMZM2G118183 or ts2 or GRMZM2G118183 or GRMZM2G464885 or GRMZM2G118183 or GRMZM2G152981 or GRMZM2G118183 or GRMZM2G152975 or GRMZM2G118183 or GRMZM2G115442 or GRMZM2G118183 or adh1 or GRMZM2G118183 or GRMZM2G156739 or GRMZM2G416110 or GRMZM2G099696 or GRMZM2G416110 or GRMZM2G025243 or GRMZM2G416110 or GRMZM2G059361 or GRMZM2G416110 or GRMZM5G853065 or GRMZM2G416110 or GRMZM2G141256 or GRMZM2G416110 or GRMZM2G128577 or GRMZM2G416110 or GRMZM2G308351 or GRMZM2G416110 or GRMZM2G109743 or GRMZM2G416110 or GRMZM2G053958 or GRMZM2G416110 or GRMZM2G147191 or GRMZM2G416110 or GRMZM2G076981 or GRMZM2G416110 or GRMZM2G006119 or GRMZM2G416110 or GRMZM2G025885 or GRMZM2G416110 or GRMZM2G018037 or GRMZM2G416110 or GRMZM2G041694 or GRMZM2G416110 or sca1 or GRMZM2G416110 or gpm720 or GRMZM2G416110 or GRMZM2G043602 or GRMZM2G416110 or GRMZM2G128146 or GRMZM2G416110 or gl8 or GRMZM2G416110 or fdh1 or GRMZM2G416110 or adh2 or GRMZM2G416110 or GRMZM2G047800 or GRMZM2G416110 or GRMZM2G087323 or GRMZM2G416110 or GRMZM2G149272 or GRMZM2G416110 or GRMZM2G005107 or GRMZM2G416110 or GRMZM2G065171 or GRMZM2G416110 or GRMZM2G108338 or GRMZM2G416110 or GRMZM2G351023 or GRMZM2G416110 or GRMZM2G069523 or GRMZM2G416110 or GRMZM2G003692 or GRMZM2G416110 or GRMZM2G308463 or GRMZM2G416110 or GRMZM2G066840 or GRMZM2G416110 or GRMZM2G154007 or GRMZM2G416110 or GRMZM2G397055 or GRMZM2G416110 or GRMZM2G141799 or GRMZM2G416110 or ts2 or GRMZM2G416110 or GRMZM2G464885 or GRMZM2G416110 or GRMZM2G152981 or GRMZM2G416110 or GRMZM2G152975 or GRMZM2G416110 or GRMZM2G115442 or GRMZM2G416110 or adh1 or GRMZM2G416110 or GRMZM2G156739 or GRMZM2G099696 or GRMZM2G025243 or GRMZM2G099696 or GRMZM2G059361 or GRMZM2G099696 or GRMZM5G853065 or GRMZM2G099696 or GRMZM2G141256 or GRMZM2G099696 or GRMZM2G128577 or GRMZM2G099696 or GRMZM2G308351 or GRMZM2G099696 or GRMZM2G109743 or GRMZM2G099696 or GRMZM2G053958 or GRMZM2G099696 or GRMZM2G147191 or GRMZM2G099696 or GRMZM2G076981 or GRMZM2G099696 or GRMZM2G006119 or GRMZM2G099696 or GRMZM2G025885 or GRMZM2G099696 or GRMZM2G018037 or GRMZM2G099696 or GRMZM2G041694 or GRMZM2G099696 or sca1 or GRMZM2G099696 or gpm720 or GRMZM2G099696 or GRMZM2G043602 or GRMZM2G099696 or GRMZM2G128146 or GRMZM2G099696 or gl8 or GRMZM2G099696 or fdh1 or GRMZM2G099696 or adh2 or GRMZM2G099696 or GRMZM2G047800 or GRMZM2G099696 or GRMZM2G087323 or GRMZM2G099696 or GRMZM2G149272 or GRMZM2G099696 or GRMZM2G005107 or GRMZM2G099696 or GRMZM2G065171 or GRMZM2G099696 or GRMZM2G108338 or GRMZM2G099696 or GRMZM2G351023 or GRMZM2G099696 or GRMZM2G069523 or GRMZM2G099696 or GRMZM2G003692 or GRMZM2G099696 or GRMZM2G308463 or GRMZM2G099696 or GRMZM2G066840 or GRMZM2G099696 or GRMZM2G154007 or GRMZM2G099696 or GRMZM2G397055 or GRMZM2G099696 or GRMZM2G141799 or GRMZM2G099696 or ts2 or GRMZM2G099696 or GRMZM2G464885 or GRMZM2G099696 or GRMZM2G152981 or GRMZM2G099696 or GRMZM2G152975 or GRMZM2G099696 or GRMZM2G115442 or GRMZM2G099696 or adh1 or GRMZM2G099696 or GRMZM2G156739 or GRMZM2G025243 or GRMZM2G059361 or GRMZM2G025243 or GRMZM5G853065 or GRMZM2G025243 or GRMZM2G141256 or GRMZM2G025243 or GRMZM2G128577 or GRMZM2G025243 or GRMZM2G308351 or GRMZM2G025243 or GRMZM2G109743 or GRMZM2G025243 or GRMZM2G053958 or GRMZM2G025243 or GRMZM2G147191 or GRMZM2G025243 or GRMZM2G076981 or GRMZM2G025243 or GRMZM2G006119 or GRMZM2G025243 or GRMZM2G025885 or GRMZM2G025243 or GRMZM2G018037 or GRMZM2G025243 or GRMZM2G041694 or GRMZM2G025243 or sca1 or GRMZM2G025243 or gpm720 or GRMZM2G025243 or GRMZM2G043602 or GRMZM2G025243 or GRMZM2G128146 or GRMZM2G025243 or gl8 or GRMZM2G025243 or fdh1 or GRMZM2G025243 or adh2 or GRMZM2G025243 or GRMZM2G047800 or GRMZM2G025243 or GRMZM2G087323 or GRMZM2G025243 or GRMZM2G149272 or GRMZM2G025243 or GRMZM2G005107 or GRMZM2G025243 or GRMZM2G065171 or GRMZM2G025243 or GRMZM2G108338 or GRMZM2G025243 or GRMZM2G351023 or GRMZM2G025243 or GRMZM2G069523 or GRMZM2G025243 or GRMZM2G003692 or GRMZM2G025243 or GRMZM2G308463 or GRMZM2G025243 or GRMZM2G066840 or GRMZM2G025243 or GRMZM2G154007 or GRMZM2G025243 or GRMZM2G397055 or GRMZM2G025243 or GRMZM2G141799 or GRMZM2G025243 or ts2 or GRMZM2G025243 or GRMZM2G464885 or GRMZM2G025243 or GRMZM2G152981 or GRMZM2G025243 or GRMZM2G152975 or GRMZM2G025243 or GRMZM2G115442 or GRMZM2G025243 or adh1 or GRMZM2G025243 or GRMZM2G156739 or GRMZM2G059361 or GRMZM5G853065 or GRMZM2G059361 or GRMZM2G141256 or GRMZM2G059361 or GRMZM2G128577 or GRMZM2G059361 or GRMZM2G308351 or GRMZM2G059361 or GRMZM2G109743 or GRMZM2G059361 or GRMZM2G053958 or GRMZM2G059361 or GRMZM2G147191 or GRMZM2G059361 or GRMZM2G076981 or GRMZM2G059361 or GRMZM2G006119 or GRMZM2G059361 or GRMZM2G025885 or GRMZM2G059361 or GRMZM2G018037 or GRMZM2G059361 or GRMZM2G041694 or GRMZM2G059361 or sca1 or GRMZM2G059361 or gpm720 or GRMZM2G059361 or GRMZM2G043602 or GRMZM2G059361 or GRMZM2G128146 or GRMZM2G059361 or gl8 or GRMZM2G059361 or fdh1 or GRMZM2G059361 or adh2 or GRMZM2G059361 or GRMZM2G047800 or GRMZM2G059361 or GRMZM2G087323 or GRMZM2G059361 or GRMZM2G149272 or GRMZM2G059361 or GRMZM2G005107 or GRMZM2G059361 or GRMZM2G065171 or GRMZM2G059361 or GRMZM2G108338 or GRMZM2G059361 or GRMZM2G351023 or GRMZM2G059361 or GRMZM2G069523 or GRMZM2G059361 or GRMZM2G003692 or GRMZM2G059361 or GRMZM2G308463 or GRMZM2G059361 or GRMZM2G066840 or GRMZM2G059361 or GRMZM2G154007 or GRMZM2G059361 or GRMZM2G397055 or GRMZM2G059361 or GRMZM2G141799 or GRMZM2G059361 or ts2 or GRMZM2G059361 or GRMZM2G464885 or GRMZM2G059361 or GRMZM2G152981 or GRMZM2G059361 or GRMZM2G152975 or GRMZM2G059361 or GRMZM2G115442 or GRMZM2G059361 or adh1 or GRMZM2G059361 or GRMZM2G156739 or GRMZM5G853065 or GRMZM2G141256 or GRMZM5G853065 or GRMZM2G128577 or GRMZM5G853065 or GRMZM2G308351 or GRMZM5G853065 or GRMZM2G109743 or GRMZM5G853065 or GRMZM2G053958 or GRMZM5G853065 or GRMZM2G147191 or GRMZM5G853065 or GRMZM2G076981 or GRMZM5G853065 or GRMZM2G006119 or GRMZM5G853065 or GRMZM2G025885 or GRMZM5G853065 or GRMZM2G018037 or GRMZM5G853065 or GRMZM2G041694 or GRMZM5G853065 or sca1 or GRMZM5G853065 or gpm720 or GRMZM5G853065 or GRMZM2G043602 or GRMZM5G853065 or GRMZM2G128146 or GRMZM5G853065 or gl8 or GRMZM5G853065 or fdh1 or GRMZM5G853065 or adh2 or GRMZM5G853065 or GRMZM2G047800 or GRMZM5G853065 or GRMZM2G087323 or GRMZM5G853065 or GRMZM2G149272 or GRMZM5G853065 or GRMZM2G005107 or GRMZM5G853065 or GRMZM2G065171 or GRMZM5G853065 or GRMZM2G108338 or GRMZM5G853065 or GRMZM2G351023 or GRMZM5G853065 or GRMZM2G069523 or GRMZM5G853065 or GRMZM2G003692 or GRMZM5G853065 or GRMZM2G308463 or GRMZM5G853065 or GRMZM2G066840 or GRMZM5G853065 or GRMZM2G154007 or GRMZM5G853065 or GRMZM2G397055 or GRMZM5G853065 or GRMZM2G141799 or GRMZM5G853065 or ts2 or GRMZM5G853065 or GRMZM2G464885 or GRMZM5G853065 or GRMZM2G152981 or GRMZM5G853065 or GRMZM2G152975 or GRMZM5G853065 or GRMZM2G115442 or GRMZM5G853065 or adh1 or GRMZM5G853065 or GRMZM2G156739 or GRMZM2G141256 or GRMZM2G128577 or GRMZM2G141256 or GRMZM2G308351 or GRMZM2G141256 or

(continued) GRMZM2G109743 or GRMZM2G141256 or GRMZM2G053958 or GRMZM2G141256 or GRMZM2G147191 or GRMZM2G141256 or GRMZM2G076981 or GRMZM2G141256 or GRMZM2G006119 or GRMZM2G141256 or GRMZM2G025885 or GRMZM2G141256 or GRMZM2G018037 or GRMZM2G141256 or GRMZM2G041694 or GRMZM2G141256 or sca1 or GRMZM2G141256 or gpm720 or GRMZM2G141256 or GRMZM2G043602 or GRMZM2G141256 or GRMZM2G128146 or GRMZM2G141256 or gl8 or GRMZM2G141256 or fdh1 or GRMZM2G141256 or adh2 or GRMZM2G141256 or GRMZM2G047800 or GRMZM2G141256 or GRMZM2G087323 or GRMZM2G141256 or GRMZM2G149272 or GRMZM2G141256 or GRMZM2G005107 or GRMZM2G141256 or GRMZM2G065171 or GRMZM2G141256 or GRMZM2G108338 or GRMZM2G141256 or GRMZM2G351023 or GRMZM2G141256 or GRMZM2G069523 or GRMZM2G141256 or GRMZM2G003692 or GRMZM2G141256 or GRMZM2G308463 or GRMZM2G141256 or GRMZM2G066840 or GRMZM2G141256 or GRMZM2G154007 or GRMZM2G141256 or GRMZM2G397055 or GRMZM2G141256 or GRMZM2G141799 or GRMZM2G141256 or ts2 or GRMZM2G141256

1098. (rev) (MR00112[c]_REV)
   L-Fucose + Alcohol -> Alpha-L-Fucoside + H2O  (cytosol)
   Genes: GRMZM2G047129 or GRMZM2G074517 or GRMZM2G047129 or GRMZM2G150187 or GRMZM2G047129 or GRMZM2G048904 or GRMZM2G047129 or GRMZM2G013255 or GRMZM2G047129 or GRMZM2G019783 or GRMZM2G047129 or GRMZM2G164945 or GRMZM2G074517 or GRMZM2G150187 or GRMZM2G074517 or GRMZM2G048904 or GRMZM2G074517 or GRMZM2G013255 or GRMZM2G074517 or GRMZM2G019783 or GRMZM2G074517 or GRMZM2G164945 or GRMZM2G150187 or GRMZM2G048904 or GRMZM2G150187 or GRMZM2G013255 or GRMZM2G150187 or GRMZM2G019783 or GRMZM2G150187 or GRMZM2G164945 or GRMZM2G048904 or GRMZM2G013255 or GRMZM2G048904 or GRMZM2G019783 or GRMZM2G048904 or GRMZM2G164945 or GRMZM2G013255 or GRMZM2G019783 or GRMZM2G013255 or GRMZM2G164945 or GRMZM2G019783 or GRMZM2G164945

1099. (fwd) (MR00112[c]_FWD)
   Alpha-L-Fucoside + H2O -> L-Fucose + Alcohol  (cytosol)
   Genes: GRMZM2G047129 or GRMZM2G074517 or GRMZM2G047129 or GRMZM2G150187 or GRMZM2G047129 or GRMZM2G048904 or GRMZM2G047129 or GRMZM2G013255 or GRMZM2G047129 or GRMZM2G019783 or GRMZM2G047129 or GRMZM2G164945 or GRMZM2G074517 or GRMZM2G150187 or GRMZM2G074517 or GRMZM2G048904 or GRMZM2G074517 or GRMZM2G013255 or GRMZM2G074517 or GRMZM2G019783 or GRMZM2G074517 or GRMZM2G164945 or GRMZM2G150187 or GRMZM2G048904 or GRMZM2G150187 or GRMZM2G013255 or GRMZM2G150187 or GRMZM2G019783 or GRMZM2G150187 or GRMZM2G164945 or GRMZM2G048904 or GRMZM2G013255 or GRMZM2G048904 or GRMZM2G019783 or GRMZM2G048904 or GRMZM2G164945 or GRMZM2G013255 or GRMZM2G019783 or GRMZM2G013255 or GRMZM2G164945 or GRMZM2G019783 or GRMZM2G164945

1100. (rev) (MR00910[c]_REV)
   Oxidized-Flavoproteins + H2O + Alcohol -> Reduced-Flavoproteins + Oxygen + Rh  (cytosol)
   Genes: cyp8

1101. (fwd) (MR00910[c]_FWD)
   Reduced-Flavoproteins + Oxygen + Rh -> Oxidized-Flavoproteins + H2O + Alcohol  (cytosol)
   Genes: cyp8

1102. (rev) (MR00086[c]_REV)
   N-Acetyl-Beta-D-Hexosamines + Rh -> N-Acetyl-Beta-D-Hexosaminides + H2O  (cytosol)
   Genes: GRMZM2G117405 or GRMZM5G860235 or GRMZM2G117405 or GRMZM2G034598 or GRMZM2G117405 or GRMZM2G121514 or GRMZM2G117405 or GRMZM2G134251 or GRMZM5G860235 or GRMZM2G034598 or GRMZM5G860235 or GRMZM2G121514 or GRMZM5G860235 or GRMZM2G134251 or GRMZM2G034598 or GRMZM2G121514 or GRMZM2G034598 or GRMZM2G134251 or GRMZM2G121514 or GRMZM2G134251

1103. (fwd) (MR00086[c]_FWD)
   N-Acetyl-Beta-D-Hexosaminides + H2O -> N-Acetyl-Beta-D-Hexosamines + Rh  (cytosol)
   Genes: GRMZM2G117405 or GRMZM5G860235 or GRMZM2G117405 or GRMZM2G034598 or GRMZM2G117405 or GRMZM2G121514 or GRMZM2G117405 or GRMZM2G134251 or GRMZM5G860235 or GRMZM2G034598 or GRMZM5G860235 or GRMZM2G121514 or GRMZM5G860235 or GRMZM2G134251 or GRMZM2G034598 or GRMZM2G121514 or GRMZM2G034598 or GRMZM2G134251 or GRMZM2G121514 or GRMZM2G134251

1104. (rev) (MR00387[c]_REV)
   D-Galactose + Rh -> Alpha-D-Galactosides + H2O  (cytosol)
   Genes: GRMZM2G028307 or GRMZM2G146463 or GRMZM2G028307 or GRMZM2G053554 or GRMZM2G028307 or GRMZM2G452669 or GRMZM2G028307 or GRMZM2G346455 or GRMZM2G146463 or GRMZM2G053554 or GRMZM2G146463 or GRMZM2G452669 or GRMZM2G146463 or GRMZM2G346455 or GRMZM2G053554 or GRMZM2G452669 or GRMZM2G053554 or GRMZM2G346455 or GRMZM2G452669 or GRMZM2G346455

1105. (fwd) (MR00387[c]_FWD)
   Alpha-D-Galactosides + H2O -> D-Galactose + Rh  (cytosol)
   Genes: GRMZM2G028307 or GRMZM2G146463 or GRMZM2G028307 or GRMZM2G053554 or GRMZM2G028307 or GRMZM2G452669 or GRMZM2G028307 or GRMZM2G346455 or GRMZM2G146463 or GRMZM2G053554 or GRMZM2G146463 or GRMZM2G452669 or GRMZM2G146463 or GRMZM2G346455 or GRMZM2G053554 or GRMZM2G452669 or GRMZM2G053554 or GRMZM2G346455 or GRMZM2G452669 or GRMZM2G346455